AGORA 1.03 Edwardsiella tarda FL6-60: Butanoate metabolism
Organism: Edwardsiella tarda FL6-60
6 reactions and 9 genes.

1. Acetyl-CoA:acetoacetyl-CoA transferase, reversible (ACACCTr)
   Acetoacetyl-CoA + acetate <=> acetoacetate + Acetyl-CoA  (cytosol)
   Genes: (6666666.59001.peg.1893 or 6666666.59001.peg.1995) and (6666666.59001.peg.1994 or 6666666.59001.peg.1892)

2. (R)-3-Hydroxybutanoate:NAD+ oxidoreductase (BDH), EC 1.1.1.30
   (R)-3-hydroxybutyrate + NAD+ <=> acetoacetate + H+ + NADH  (cytosol)
   Genes: 6666666.59001.peg.1805 or 6666666.59001.peg.1993

3. Acetyl-CoA:butyrate-CoA transferase, reversible (BUTCTr)
   acetate + Butanoyl-CoA <=> Acetyl-CoA + butyrate  (cytosol)
   Genes: (6666666.59001.peg.1893 or 6666666.59001.peg.1995) and (6666666.59001.peg.1994 or 6666666.59001.peg.1892)

4. glutaryl-CoA dehydrogenase (GLUTCOADH2)
   FAD + glutaryl-CoA(5-) + H+ => crotonoyl-CoA(4-) + CO2 + FADH2  (cytosol)

5. Hydroxymethylglutaryl-CoA lyase (HMGL), EC 4.1.3.4
   Hydroxymethylglutaryl-CoA => acetoacetate + Acetyl-CoA  (cytosol)
   Genes: 6666666.59001.peg.1910 or 6666666.59001.peg.1195

6. succinate-semialdehyde dehydrogenase (NADP), reversible (SSALyr)
   H2O + NADP+ + Succinic semialdehyde <=> 2 H+ + NADPH + Succinate  (cytosol)
   Genes: 6666666.59001.peg.533

Genes: 6666666.59001.peg.1893, 6666666.59001.peg.1995, 6666666.59001.peg.1994, 6666666.59001.peg.1892, 6666666.59001.peg.1805, 6666666.59001.peg.1993, 6666666.59001.peg.1910, 6666666.59001.peg.1195, 6666666.59001.peg.533